Phospholipid Biosynthesis CL(14:0/16:1(9Z)/19:0cycw7/14:0) (SMP0592988)

Organism: Escherichia coli (strain K12 / MC4100 / BW2952)
Category: Metabolite Pathway / Metabolic

Description:
Phospholipids are membrane components in E. coli. The major phospholipids of E. coli are phosphatidylethanolamine, phosphatidylglycerol, and cardiolipin. All phospholipids contain sn-glycerol-3-phosphate esterified with fatty acids at the sn-1 and sn-2 positions. The reaction starts from a glycerone phosphate (dihydroxyacetone phosphate) produced in glycolysis. The glycerone phosphate is transformed into an sn-glycerol 3-phosphate (glycerol 3 phosphate) by NADPH-driven glycerol-3-phosphate dehydrogenase. sn-Glycerol 3-phosphate is transformed to a 1-acyl-sn-glycerol 3-phosphate (lysophosphatidic acid). This can be achieved by an sn-glycerol-3-phosphate acyltransferase that interacts either with a long-chain acyl-CoA or with an acyl-[acp]. The 1-acyl-sn-glycerol 3-phosphate is transformed into a 1,2-diacyl-sn-glycerol 3-phosphate (phosphatidic acid) through a 1-acylglycerol-3-phosphate O-acyltransferase. This compound is then converted into a CPD-diacylglycerol through a CTP phosphatidate cytididyltransferase. CPD-diacylglycerol can be transformed either into an L-1-phosphatidylserine or an L-1-phosphatidylglycerol-phosphate through a phosphatidylserine synthase or a phosphatidylglycerophosphate synthase, respectively. The L-1-phosphatidylserine transforms into L-1-phosphatidylethanolamine through a phosphatidylserine decarboxylase. On the other hand, L-1-phosphatidylglycerol-phosphate gets transformed into an L-1-phosphatidyl-glycerol through a phosphatidylglycerophosphatase. These 2 products combine to produce a cardiolipin and an ethanolamine. The L-1 phosphatidyl-glycerol can also interact with cardiolipin synthase resulting in a glycerol and a cardiolipin.

References:
PMID 8041620, PMID 9278503, PMID 16738553, PMID 10074094, PMID 6251087, PMID 6997313, PMID 1557036, PMID 2995358, PMID 2002065, PMID 9205837, PMID 3042771, PMID 7610040, PMID 3003065, PMID 8195097, PMID 9097040, PMID 2846511, PMID 8940025